Pathway: Folate biosynthesis - Shinella sp. XGS7
KEGG pathway shin00790
Organism: Shinella sp. XGS7 (Prokaryotes > Bacteria > Alphaproteobacteria > Shinella)
Projected from a reference pathway through KEGG orthologs, so not all of it need apply to this organism.
Only part of this genome's gene assignments is listed here.
Class: Metabolism > Metabolism of cofactors and vitamins

## Reactions
- 7,8-Dihydroneopterin 3'-triphosphate => 7,8-Dihydroneopterin. 7,8-Dihydroneopterin 3'-triphosphate + 3 H2O <=> 7,8-Dihydroneopterin + 3 Orthophosphate (R04620, EC 3.1.3.1). Catalysed by alkaline phosphatase D: LHJ69_06785.
- 7,8-Dihydroneopterin 3'-triphosphate => Dihydroneopterin phosphate. 7,8-Dihydroneopterin 3'-triphosphate + H2O <=> Dihydroneopterin phosphate + Diphosphate (R04638, EC 3.6.1.67). Catalysed by dihydroneopterin triphosphate diphosphatase: nudB (LHJ69_21315).
- 6-(Hydroxymethyl)-7,8-dihydropterin => 6-Hydroxymethyl-7,8-dihydropterin diphosphate. ATP + 6-(Hydroxymethyl)-7,8-dihydropterin <=> AMP + 6-Hydroxymethyl-7,8-dihydropterin diphosphate (R03503, EC 2.7.6.3). Catalysed by 2-amino-4-hydroxy-6-hydroxymethyldihydropteridine diphosphokinase: folK (LHJ69_18865).
- 6-(Hydroxymethyl)-7,8-dihydropterin => Dihydropteroate. 6-(Hydroxymethyl)-7,8-dihydropterin + 4-Aminobenzoate <=> Dihydropteroate + H2O (R03066, EC 2.5.1.15). Catalysed by dihydropteroate synthase: folP (LHJ69_18435); dihydropteroate synthase type 1: sul1 (LHJ69_23915).
- 6-Hydroxymethyl-7,8-dihydropterin diphosphate => Dihydropteroate. 6-Hydroxymethyl-7,8-dihydropterin diphosphate + 4-Aminobenzoate <=> Diphosphate + Dihydropteroate (R03067, EC 2.5.1.15). Catalysed by dihydropteroate synthase: folP; dihydropteroate synthase type 1: sul1.
- Dihydropteroate => Dihydrofolate. ATP + Dihydropteroate + L-Glutamate <=> ADP + Orthophosphate + Dihydrofolate (R02237, EC 6.3.2.12, 6.3.2.17). Catalysed by dihydrofolate synthase / folylpolyglutamate synthase: folC (LHJ69_15790).
- GTP => 2,5-Diamino-6-(5-phospho-D-ribosylamino)pyrimidin-4(3H)-one. GTP + 4 H2O <=> Formate + 2,5-Diamino-6-(5-phospho-D-ribosylamino)pyrimidin-4(3H)-one + 2 Orthophosphate (R00425, EC 3.5.4.25). Catalysed by GTP cyclohydrolase II: ribA (LHJ69_22965); 3,4-dihydroxy 2-butanone 4-phosphate synthase / GTP cyclohydrolase II: ribB (LHJ69_16640).
- 6-Carboxy-5,6,7,8-tetrahydropterin => 7-Carboxy-7-carbaguanine. 6-Carboxy-5,6,7,8-tetrahydropterin <=> 7-Carboxy-7-carbaguanine + Ammonia (R10002, EC 4.3.99.3). Catalysed by 7-carboxy-7-deazaguanine synthase: queE (LHJ69_04245).
- 7-Carboxy-7-carbaguanine => 7-Cyano-7-carbaguanine. 2 ATP + Ammonia + 7-Carboxy-7-carbaguanine <=> 2 AMP + 2 Diphosphate + 7-Cyano-7-carbaguanine (R09978, EC 6.3.4.20). Catalysed by 7-cyano-7-deazaguanine synthase: queC (LHJ69_02000).
- 7-Cyano-7-carbaguanine => 7-Aminomethyl-7-carbaguanine. 7-Aminomethyl-7-carbaguanine + 2 NADP+ <=> 7-Cyano-7-carbaguanine + 2 NADPH + 2 H+ (R07605, EC 1.7.1.13). Catalysed by 7-cyano-7-deazaguanine reductase: queF (LHJ69_15935).
- GTP => (8S)-3',8-Cyclo-7,8-dihydroguanosine 5'-triphosphate. GTP + S-Adenosyl-L-methionine + Reduced acceptor <=> (8S)-3',8-Cyclo-7,8-dihydroguanosine 5'-triphosphate + 5'-Deoxyadenosine + L-Methionine + Acceptor (R09394, EC 4.1.99.22). Catalysed by GTP 3',8-cyclase: moaA (LHJ69_19630).
- (8S)-3',8-Cyclo-7,8-dihydroguanosine 5'-triphosphate => Precursor Z. (8S)-3',8-Cyclo-7,8-dihydroguanosine 5'-triphosphate + H2O <=> Precursor Z + Diphosphate (R11372, EC 4.6.1.17). Catalysed by cyclic pyranopterin monophosphate synthase: moaC (LHJ69_02775).
- Molybdopterin => Adenylated molybdopterin. ATP + Molybdopterin <=> Diphosphate + Adenylated molybdopterin (R09726, EC 2.7.7.75). Catalysed by molybdopterin adenylyltransferase: mog (LHJ69_17550).
- Tetrahydrofolate <=> THF-L-glutamate. ATP + Tetrahydrofolate + L-Glutamate <=> ADP + Orthophosphate + THF-L-glutamate (R00942, EC 6.3.2.17). Catalysed by dihydrofolate synthase / folylpolyglutamate synthase: folC.
- 4a-Hydroxytetrahydrobiopterin => Dihydrobiopterin. 4a-Hydroxytetrahydrobiopterin <=> Dihydrobiopterin + H2O (R04734, EC 4.2.1.96). Catalysed by 4a-hydroxytetrahydrobiopterin dehydratase: LHJ69_14430.
- Molybdoenzyme molybdenum cofactor => Guanylyl molybdenum cofactor. Molybdoenzyme molybdenum cofactor + GTP <=> Guanylyl molybdenum cofactor + Diphosphate (R11581, EC 2.7.7.77). Catalysed by molybdenum cofactor guanylyltransferase: mobA (LHJ69_19840).
- Chorismate => 4-Amino-4-deoxychorismate. Chorismate + L-Glutamine <=> 4-Amino-4-deoxychorismate + L-Glutamate (R01716, EC 2.6.1.85). Catalysed by para-aminobenzoate synthetase / 4-amino-4-deoxychorismate lyase: LHJ69_14445.
- 4-Amino-4-deoxychorismate => 4-Aminobenzoate. 4-Amino-4-deoxychorismate <=> 4-Aminobenzoate + Pyruvate (R05553, EC 4.1.3.38). Catalysed by para-aminobenzoate synthetase / 4-amino-4-deoxychorismate lyase: LHJ69_14445.
- THF-polyglutamate <=> THF-polyglutamate. ATP + THF-polyglutamate(n) + L-Glutamate <=> ADP + Orthophosphate + THF-polyglutamate(n+1) (R04241, EC 6.3.2.17). Catalysed by dihydrofolate synthase / folylpolyglutamate synthase: folC.

## Modules complete in this genome
- PreQ1 biosynthesis, GTP => 7-Aminomethyl-7-deazaguanine (M00988)
